AGORA2 Streptococcus mutans DSM 20523, a genome-scale metabolic model of Streptococcus mutans DSM 20523: subsystems with one or two reactions

Benzoate degradation
1. 4-oxalocrotonate tautomerase, EC 5.3.2.6
   2-Hydroxymuconate ⇌ 4-Oxalocrotonate  (cytosol)
   Genes: B093_RS0105155
2. 4-carboxymuconolactone decarboxylase, EC 4.1.1.44
   2-Carboxy-2,5-dihydro-5-oxofuran-2-acetate + H+ → 5-Oxo-4,5-dihydrofuran-2-acetate + CO2  (cytosol)
   Genes: B093_RS0100885 or trpC [WP_002267346.1]

Zeatin biosynthesis
1. 2-Isopentenyl-diphosphate:ATP delta2-isopentenyltransferase
   ATP + Dimethylallyl diphosphate + H+ ⇌ Isopentenyladenosine-5-triphosphate + Diphosphate  (cytosol)
   Genes: folP [WP_002262833.1] or B093_RS0107195
2. 2-Isopentenyl-diphosphate:ADP delta2-isopentenyltransferase
   ADP + Dimethylallyl diphosphate + H+ ⇌ Isopnetenyladenosine-5-diphosphate + Diphosphate  (cytosol)
   Genes: B093_RS0107195 or folP [WP_002262833.1]

Aminobenzoate degradation
1. 4-Nitrophenyl phosphate phosphohydrolase, EC 3.1.3.1, 3.1.3.2, 3.1.3.41
   4-nitrophenyl phosphate(2-) + H2O → H+ + phosphate + 4-Hydroxynitrobenzene, p-Nitrophenol  (cytosol)
   Genes: I6L88_RS05345 [WP_002267402.1]
2. Acylamide aminohydrolase, EC 3.5.1.4
   Benzamide + H2O → benzoate + Ammonium  (cytosol)
   Genes: B093_RS0106740

Steroid metabolism
1. Acetyl-CoA:cortisol O-acetyltransferase
   Acetyl-CoA + cortisol ⇌ CoA + Hydrocortisone acetate  (cytosol)
   Genes: cysE [WP_002263005.1]

Ascorbate and aldarate metabolism
1. L-ascorbate 6-phosphate lactonase, EC 3.1.1.-
   L-ascorbate-6-phosphate + H2O → 3-keto-L-gulonate-6-phosphate + H+  (cytosol)
   Genes: B093_RS0102710
2. galactarate dehydratase, EC 4.2.1.42
   D-Galactarate → 5-Dehydro-4-deoxy-D-glucarate + H2O  (cytosol)
   Genes: rfbB [WP_002267186.1] or B093_RS0103395

Atrazine degradation
1. biuret amidohydrolase
   Biuret + H2O ⇌ Allophanate + Ammonium  (cytosol)
   Genes: B093_RS0107760 or def [WP_002265719.1]
2. Biuret amidohydrolase
   Biuret + H2O + H+ ⇌ CO2 + Ammonium + Urea  (cytosol)
   Genes: B093_RS0107760 or def [WP_002265719.1]

C5-branched dibasic acid metabolism
1. (3S)-citryl-CoA oxaloacetate-lyase (acetyl-CoA-forming)
   (3S)-Citryl-CoA ⇌ Acetyl-CoA + H+ + Oxaloacetate  (cytosol)
   Genes: mltG [WP_002280168.1]
2. methyloxaloacetate carboxy-lyase (2-oxobutanoate-forming)
   2-Oxobutanoate + CO2 ⇌ H+ + Methyloxaloacetate  (cytosol)
   Genes: WP_018110226.1 or B093_RS0107335

Toluene degradation
1. 4-Carboxymethyl-4-methylbut-2-en-1,4-olide methylmutase
   4-Methylmuconolactone ⇌ 3-Methylmuconolactone  (cytosol)
   Genes: purE [WP_002311839.1]

Methane metabolism
1. formaldehyde dehydrogenase, EC 1.1.1, 1.1.1.284
   hydroxymethylglutathione + NAD+ ⇌ S-formylglutathionate(1-) + H+ + NADH  (cytosol)
   Genes: I6L88_RS09435 [WP_002265176.1] or B093_RS0107655
2. S-(hydroxymethyl)glutathione:NADP+ oxidoreductase, EC 1.1.1.284
   S-(hydroxymethyl)glutathione(1-) + NADP+ ⇌ S-formylglutathionate(1-) + H+ + NADPH  (cytosol)
   Genes: B093_RS0107655 or I6L88_RS09435 [WP_002265176.1]

Bile acid metabolism
1. Glycodeoxycholate hydrolysis by bile salt hydrolase (EC 3.5.1.24)
   Glycodeoxycholic Acid + H2O → deoxycholic acid + Glycine + H+  (extracellular space)
   Genes: I6L88_RS05625 [WP_018110157.1] or I6L88_RS05615 [WP_002266079.1] or B093_RS0100840
2. Taurodeoxycholate hydrolysis by bile salt hydrolase (EC 3.5.1.24)
   H2O + Taurodeoxycholic acid → deoxycholic acid + Taurine  (extracellular space)
   Genes: B093_RS0100840 or I6L88_RS05625 [WP_018110157.1] or I6L88_RS05615 [WP_002266079.1]

tRNA Charging
1. glutamyl-tRNA reductase, EC 1.2.1.70
   L-Glutamyl-tRNA(Glu) + H+ + NADPH → L-Glutamate 1-semialdehyde + NADP+ + tRNA (Glu)  (cytosol)
2. Glutamyl-tRNA synthetase, EC 6.1.1.17
   ATP + L-glutamate + tRNA (Glu) → AMP + L-Glutamyl-tRNA(Glu) + Diphosphate  (cytosol)
   Genes: B093_RS0102530

Geraniol degradation
1. geranial:NAD+ oxidoreductase
   H2O + NAD+ + trans-Citral ⇌ Geranic acid + 2 H+ + NADH  (cytosol)
   Genes: I6L88_RS04405 [WP_002263802.1] or B093_RS0107105

Biosynthesis of siderophore group nonribosomal peptides
1. isochorismatase, EC 3.3.2.1
   H2O + Isochorismate → 2,3-Dihydro-2,3-dihydroxybenzoate + Pyruvate  (cytosol)
   Genes: I6L88_RS00675 [WP_002263473.1]

Histone phosphorylation
1. [Protein]-L-serine epimerase
   Protein serine ⇌ [Protein]-D-serine  (cytosol)
   Genes: racE [WP_002264058.1] or B093_RS0104640
2. ATP:protein-L-histidine N(pi)-phosphotransferase
   ATP + Protein histidine → ADP + H+ + Protein N-pros-phosphohistidine  (cytosol)
   Genes: B093_RS0106120 or B093_RS0106925 or I6L88_RS00060 [WP_002263443.1] or I6L88_RS03050 [WP_002280208.1]

Limonene and pinene degradation
1. cis-2-Methyl-5-isopropylhexa-2,5-dienal dehydrogenase
   cis-2-Methyl-5-isopropylhexa-2,5-dienal + H2O + NAD+ ⇌ cis-2-Methyl-5-isopropylhexa-2,5-dienoic acid + 2 H+ + NADH  (cytosol)
   Genes: I6L88_RS04405 [WP_002263802.1] or B093_RS0107105
2. trans-2-Methyl-5-isopropylhexa-2,5-dienal dehydrogenase
   H2O + NAD+ + trans-2-Methyl-5-isopropylhexa-2,5-dienal ⇌ 2 H+ + NADH + trans-2-Methyl-5-isopropylhexa-2,5-dienoic acid  (cytosol)
   Genes: I6L88_RS04405 [WP_002263802.1] or B093_RS0107105

Primary amine metabolism
1. N-Methyl-2-oxoglutaramate methylamidohydrolase
   H2O + N-Methyl-2-oxoglutaramate ⇌ 2-Oxoglutarate + methylammonium  (cytosol)
   Genes: B093_RS0100770 or I6L88_RS03415 [WP_002280374.1]

Cyanoamino acid metabolism
1. (Z)-phenylacetaldehyde-oxime hydro-lyase
   (Z)-Phenylacetaldehyde oxime ⇌ Benzyl cyanide + H2O  (cytosol)
   Genes: B093_RS0109575 or alr [WP_002279912.1]

Oxidative phosphorylation
1. Inorganic Diphosphatase, EC 3.6.1.1
   H2O + Diphosphate → H+ + 2 phosphate  (cytosol)
   Genes: B093_RS0104490 or I6L88_RS01335 [WP_002262586.1]

Lipoate metabolism
1. RE1944, EC 2.3.1.65
   ATP + Lipoate ⇌ lipoyl-AMP(1-) + Diphosphate  (cytosol)
   Genes: B093_RS0107705

Carbon fixation in photosynthetic organisms
1. Sedoheptulose 1,7-bisphosphate 1-phosphohydrolase
   H2O + Sedoheptulose 1,7-bisphosphate → phosphate + Sedoheptulose 7-phosphate  (cytosol)
   Genes: B093_RS0103530

Selenoamino acid metabolism
1. Se-Adenosylselenohomocysteine Hydrolase, EC 3.3.1.1
   H2O + Se-Adenosylselenohomocysteine → Adenosine + Selenohomocysteine  (cytosol)
   Genes: I6L88_RS00675 [WP_002263473.1]

ROS detoxification
1. Superoxide Dismutase, EC 1.15.1.1
   2 H+ + 2 superoxide → Hydrogen peroxide + O2  (cytosol)
   Genes: B093_RS0101130
2. hydrogen peroxide reductase (thioredoxin), EC 1.11.1.7
   Hydrogen peroxide + Reduced thioredoxin → 2 H2O + Oxidized thioredoxin  (cytosol)
   Genes: I6L88_RS03630 [WP_002268730.1] or B093_RS0106495

Taurine and hypotaurine metabolism
1. Hypotaurine:NAD+ Oxidoreductase
   H2O + Hypotaurine + NAD+ ⇌ H+ + NADH + Taurine  (cytosol)
   Genes: gorA [WP_002261988.1]
2. L-arginine:taurine amidinotransferase
   L-arginine + Taurine ⇌ Ornithine + Taurocyamine  (cytosol)
   Genes: B093_RS0101765

Others
1. triphosphoribosyl-dephospho-CoA synthase
   ATP + Dephospho-CoA + H+ ⇌ Adenine + 2-(5-triphosphoribosyl)-3-dephospho-CoA  (cytosol)
   Genes: B093_RS0100100 or upp [WP_002262598.1] or B093_RS0104430

CoA catabolism
1. ATP:Pantothenate 4-Phosphotransferase, EC 2.7.1.33
   N-[(R)-pantothenoyl]-L-cysteinate + ATP ⇌ N-((R)-4-Phosphopantothenoyl)-L-cysteine + ADP + H+  (cytosol)
   Genes: B093_RS0105335

Bile acid synthesis
1. Alcohol Dehydrogenase Bile Acid Biosynthesis
   NAD+ + 5beta-cholestane-3alpha,7alpha,26-triol ⇌ H+ + NADH + 3alpha,7alpha-dihydroxy-5beta-cholestan-26-al  (cytosol)
   Genes: B093_RS0106490 or B093_RS0107775